# Glyoxylate and dicarboxylate metabolism - Chlamydia trachomatis L2b/Canada2
KEGG pathway ctln00630
Organism: Chlamydia trachomatis L2b/Canada2 (Prokaryotes > Bacteria > Chlamydiota > Chlamydia)
The steps and any description are KEGG's general ones. This genome's genes are matched to them by orthology.
Class: Metabolism > Carbohydrate metabolism

[Reactions]
* Glycine => L-Serine. 5,10-Methylenetetrahydrofolate + Glycine + H2O <=> Tetrahydrofolate + L-Serine (R00945, EC 2.1.2.1). Catalysed by glycine hydroxymethyltransferase: L2BCAN2_00451.
* Glycine => Ammonia. Glycine + Tetrahydrofolate + NAD+ <=> 5,10-Methylenetetrahydrofolate + Ammonia + CO2 + NADH + H+ (R01221, EC 1.4.1.27). Catalysed by dihydrolipoyl dehydrogenase: L2BCAN2_00585; glycine cleavage system H protein: L2BCAN2_00288.
* (S)-Malate <=> Oxaloacetate. (S)-Malate + NAD+ <=> Oxaloacetate + NADH + H+ (R00342, EC 1.1.1.37). Catalysed by malate dehydrogenase: L2BCAN2_00390.
